Cardiolipin Biosynthesis CL(18:0/20:2(11Z,14Z)/18:4(6Z,9Z,12Z,15Z)/18:4(6Z,9Z,12Z,15Z)) (SMP0213071)

Organism: Homo sapiens
Category: Metabolite Pathway / Metabolic

Reactions among these elements
1. Dihydroxyacetone phosphate + NADH => Glycerol 3-phosphate + NAD; catalyst: Glycerol-3-phosphate dehydrogenase [NAD(+)], cytoplasmic (GPD1)
2. LysoPA(18:0/0:0) + Eicosadienoyl-CoA => Coenzyme A + PA(18:0/20:2(11Z,14Z)); catalyst: 1-Acyl-sn-glycerol-3-phosphate acyltransferase epsilon

Proteins
Glycerol-3-phosphate dehydrogenase [NAD(+)], cytoplasmic (GPD1, P21695); 1-Acyl-sn-glycerol-3-phosphate acyltransferase epsilon (AGPAT5, Q9NUQ2); Phosphatidate cytidylyltransferase 2 (CDS2, O95674); CDP-diacylglycerol--glycerol-3-phosphate 3-phosphatidyltransferase, mitochondrial (PGS1, Q32NB8); Phosphatidylglycerophosphatase and protein-tyrosine phosphatase 1 (PTPMT1, Q8WUK0); Cardiolipin synthase (CRLS1, Q9UJA2); Glycerol-3-phosphate acyltransferase

Genes in the diagram
GPAM

Metabolites
Coenzyme A; Cytidine monophosphate; Cytidine triphosphate; Dihydroxyacetone phosphate; Eicosadienoyl-CoA; Glycerol 3-phosphate; Heptadecanoyl-CoA; Hydrogen Ion; LysoPA(18:0/0:0); NAD; NADH; PA(18:0/20:2(11Z,14Z)); PG(16:0/16:0); Phosphate; Pyrophosphate; Water

Description
Cardiolipin (CL) is an important component of the inner mitochondrial membrane where it constitutes about 20% of the total lipid composition. It is essential for the optimal function of numerous enzymes that are involved in mitochondrial energy metabolism (Wikipedia). Cardiolipin biosynthesis occurs mainly in the mitochondria, but there also exists an alternative synthesis route for CDP-diacylglycerol that takes place in the endoplasmic reticulum. This second route may supplement this pathway. All membrane-localized enzymes are coloured dark green in the image. First, dihydroxyacetone phosphate (or glycerone phosphate) from glycolysis is used by the cytosolic enzyme glycerol-3-phosphate dehydrogenase [NAD(+)] to synthesize sn-glycerol 3-phosphate. Second, the mitochondrial outer membrane enzyme glycerol-3-phosphate acyltransferase esterifies an acyl-group to the sn-1 position of sn-glycerol 3-phosphate to form 1-acyl-sn-glycerol 3-phosphate (lysophosphatidic acid or LPA). Third, the enzyme 1-acyl-sn-glycerol-3-phosphate acyltransferase converts LPA into phosphatidic acid (PA or 1,2-diacyl-sn-glycerol 3-phosphate) by esterifying an acyl-group to the sn-2 position of the glycerol backbone. PA is then transferred to the inner mitochondrial membrane to continue cardiolipin synthesis. Fourth, magnesium-dependent phosphatidate cytidylyltransferase catalyzes the conversion of PA into CDP-diacylglycerol. Fifth, CDP-diacylglycerol--glycerol-3-phosphate 3-phosphatidyltransferase synthesizes phosphatidylglycerophosphate (PGP). Sixth, phosphatidylglycerophosphatase and protein-tyrosine phosphatase dephosphorylates PGP to form phosphatidylglycerol (PG). Last, cardiolipin synthase catalyzes the synthesis of cardiolipin by transferring a phosphatidyl group from a second CDP-diacylglycerol to PG. It requires a divalent metal cation cofactor.

References
PMID 16678169, PMID 21173190, PMID 22409430, PMID 16460752, PMID 24549054, PMID 7772607, PMID 14702039, PMID 17974005